1590.4735 (emmamglass/ProbioticsAndWomensHealth): Toluene degradation
Organism: Lactiplantibacillus plantarum
3 reactions and 2 genes.
The model file names no subsystems; reactions are grouped by the subsystem or pathway that their identifiers have in BiGG, VMH, KEGG or MetaCyc, so a group may be only a fragment of its pathway.
The model names genes by KEGG entries, such as lpl:lp_3054. These are probably homologs, not this organism's own genes.

1. Aromatic Alcohol:Nad+ Oxidoreductase, EC 1.1.1.90
   Phenylcarbinol + NAD <=> Benzaldehyde + NADH + H+  (cytosol)
   Genes: lpl:lp_3054

2. Dienelactone Hydrolase, EC 3.1.1.45
   2-Chloro-5-methyl-cis-dienelactone + H2O <=> 2-Chloro-5-methylmaleylacetate + H+  (cytosol)
   Genes: llu:AKJ09_01258

3. Dienelactone Hydrolase, EC 3.1.1.45
   3-Chloro-2-methylmaleylacetate + H+ => 3-Chloro-2-methyldienelactone + H2O  (cytosol)
   Genes: llu:AKJ09_01258

Genes: lpl:lp_3054, llu:AKJ09_01258